One subsystem of 556261.0 (lanl/friendlyNets), a genome-scale metabolic model of Clostridium sp. D5: 13 reactions and 22 genes.
The model file names no subsystems; reactions are grouped by the subsystem or pathway that their identifiers have in BiGG, VMH, KEGG or MetaCyc, so a group may be only a fragment of its pathway.

1. Protein-N(pai)-phosphohistidine:sugar N(pai)-phosphotransferase, EC 2.7.1.69
   L-Sorbose + Protein N-pros-phosphohistidine <=> L-Sorbose 1P + Protein histidine  (cytosol)
   Genes: EGB94787.1

2. ATP:D-fructose-1-phosphate 6-phosphotransferase, EC 2.7.1.56
   ATP + D-fructose-1-phosphate => ADP + H+ + D-fructose-1,6-bisphosphate  (cytosol)
   Genes: EGB92593.1 or EGB94288.1 or EGB91194.1

3. D-Fructose 1-phosphate D-glyceraldehyde-3-phosphate-lyase, EC 4.1.2.13
   D-fructose-1-phosphate <=> D-Glyceraldehyde + Glycerone-phosphate  (cytosol)
   Genes: EGB91698.1 or EGB92983.1 or EGB94129.1 or EGB94507.1 or EGB93555.1 or EGB94107.1

4. L-Rhamnulose-1-phosphate lactaldehyde-lyase, EC 4.1.2.19
   L-Rhamnulose 1-phosphate <=> Glycerone-phosphate + L-Lactaldehyde  (cytosol)
   Genes: EGB91171.1

5. D-Glucitol:NAD+ 2-oxidoreductase, EC 1.1.1.124, 1.1.1.138, 1.1.1.14
   Sorbitol + NAD <=> NADH + H+ + D-Fructose  (cytosol)
   Genes: EGB94621.1

6. L-fucose aldose-ketose-isomerase, EC 5.3.1.25, 5.3.1.3
   L-Fucose <=> L-Fuculose  (cytosol)
   Genes: EGB92615.1

7. ATP:L-fuculose 1-phosphotransferase, EC 2.7.1.51
   L-Fuculose + ATP => L-Fuculose1-phosphate + ADP + H+  (cytosol)
   Genes: EGB92614.1 or EGB91173.1

8. L-Rhamnose ketol-isomerase, EC 5.3.1.14
   L-Rhamnose <=> L-Rhamnulose  (cytosol)
   Genes: EGB94311.1 or EGB91257.1

9. ATP:L-rhamnulose 1-phosphotransferase, EC 2.7.1.5
   L-Rhamnulose + ATP => L-Rhamnulose 1-phosphate + ADP + H+  (cytosol)
   Genes: EGB91255.1 or EGB94313.1 or EGB93799.1

10. L-Rhamnose ketol-isomerase, EC 5.3.1.14
   beta-L-Rhamnose <=> L-Rhamnulose  (cytosol)
   Genes: EGB94311.1 or EGB91257.1

11. L-Rhamnose ketol-isomerase, EC 5.3.1.14
   alpha-L-Rhamnose <=> L-Rhamnulose  (cytosol)
   Genes: EGB94311.1 or EGB91257.1

12. D-Mannose 6-phosphate 1,6-phosphomutase, EC 5.4.2.8
   D-mannose-6-phosphate <=> D-Mannose1-phosphate  (cytosol)
   Genes: EGB92648.1 or EGB94509.1

13. D-mannose-6-phosphate aldose-ketose-isomerase, EC 5.3.1.8
   D-mannose-6-phosphate => 6-O-phosphonato-beta-D-fructofuranose  (cytosol)

Genes: EGB92614.1, EGB91173.1, EGB94787.1, EGB92593.1, EGB94288.1, EGB91194.1, EGB91255.1, EGB94313.1, EGB93799.1, EGB91698.1, EGB92983.1, EGB94129.1, EGB94507.1, EGB93555.1, EGB94107.1, EGB94621.1, EGB92615.1, EGB94311.1, EGB91257.1, EGB91171.1, EGB92648.1, EGB94509.1

Subsystem: Fructose and mannose metabolism